Cardiolipin Biosynthesis CL(18:2(9Z,12Z)/22:5(4Z,7Z,10Z,13Z,16Z)/18:1(9Z)/20:2(11Z,14Z)) (SMP0253430)

Organism: Homo sapiens
Category: Metabolite Pathway / Metabolic

Reactions among these elements
1. Dihydroxyacetone phosphate + NADH => Glycerol 3-phosphate + NAD; enzyme: Glycerol-3-phosphate dehydrogenase [NAD(+)], cytoplasmic (GPD1)
2. Linoleoyl-CoA + Glycerol 3-phosphate => Coenzyme A + LysoPA(18:2(9Z,12Z)/0:0); enzyme: Glycerol-3-phosphate acyltransferase (GPAM), glycerol-3-phosphate acyltransferase
3. LysoPA(18:2(9Z,12Z)/0:0) + Osbondoyl-CoA => PA(18:2(9Z,12Z)/22:5(4Z,7Z,10Z,13Z,16Z)) + Coenzyme A; enzyme: 1-Acyl-sn-glycerol-3-phosphate acyltransferase epsilon (AGPAT5)
4. Cytidine triphosphate + PA(18:2(9Z,12Z)/22:5(4Z,7Z,10Z,13Z,16Z)) => Pyrophosphate + CDP-DG(18:2(9Z,12Z)/22:5(4Z,7Z,10Z,13Z,16Z)); enzyme: Phosphatidate cytidylyltransferase 2 (CDS2)
5. CDP-DG(18:2(9Z,12Z)/22:5(4Z,7Z,10Z,13Z,16Z)) + Glycerol 3-phosphate => PGP(18:2(9Z,12Z)/22:5(4Z,7Z,10Z,13Z,16Z)) + Cytidine monophosphate; enzyme: CDP-diacylglycerol--glycerol-3-phosphate 3-phosphatidyltransferase, mitochondrial (PGS1)

Proteins
Glycerol-3-phosphate dehydrogenase [NAD(+)], cytoplasmic (GPD1, P21695); 1-Acyl-sn-glycerol-3-phosphate acyltransferase epsilon (AGPAT5, Q9NUQ2); Phosphatidate cytidylyltransferase 2 (CDS2, O95674); CDP-diacylglycerol--glycerol-3-phosphate 3-phosphatidyltransferase, mitochondrial (PGS1, Q32NB8); Phosphatidylglycerophosphatase and protein-tyrosine phosphatase 1 (PTPMT1, Q8WUK0); Cardiolipin synthase (CRLS1, Q9UJA2); Glycerol-3-phosphate acyltransferase

Genes in the diagram
GPAM

Metabolites
CDP-DG(18:2(9Z,12Z)/22:5(4Z,7Z,10Z,13Z,16Z)); Coenzyme A; Cytidine monophosphate; Cytidine triphosphate; Dihydroxyacetone phosphate; Glycerol 3-phosphate; Hydrogen Ion; Linoleoyl-CoA; LysoPA(18:2(9Z,12Z)/0:0); NAD; NADH; Osbondoyl-CoA; PA(18:2(9Z,12Z)/22:5(4Z,7Z,10Z,13Z,16Z)); PG(16:0/16:0); PGP(18:2(9Z,12Z)/22:5(4Z,7Z,10Z,13Z,16Z)); Phosphate; Pyrophosphate; Water

Summary
Cardiolipin (CL) is an important component of the inner mitochondrial membrane where it constitutes about 20% of the total lipid composition. It is essential for the optimal function of numerous enzymes that are involved in mitochondrial energy metabolism (Wikipedia). Cardiolipin biosynthesis occurs mainly in the mitochondria, but there also exists an alternative synthesis route for CDP-diacylglycerol that takes place in the endoplasmic reticulum. This second route may supplement this pathway. All membrane-localized enzymes are coloured dark green in the image. First, dihydroxyacetone phosphate (or glycerone phosphate) from glycolysis is used by the cytosolic enzyme glycerol-3-phosphate dehydrogenase [NAD(+)] to synthesize sn-glycerol 3-phosphate. Second, the mitochondrial outer membrane enzyme glycerol-3-phosphate acyltransferase esterifies an acyl-group to the sn-1 position of sn-glycerol 3-phosphate to form 1-acyl-sn-glycerol 3-phosphate (lysophosphatidic acid or LPA). Third, the enzyme 1-acyl-sn-glycerol-3-phosphate acyltransferase converts LPA into phosphatidic acid (PA or 1,2-diacyl-sn-glycerol 3-phosphate) by esterifying an acyl-group to the sn-2 position of the glycerol backbone. PA is then transferred to the inner mitochondrial membrane to continue cardiolipin synthesis. Fourth, magnesium-dependent phosphatidate cytidylyltransferase catalyzes the conversion of PA into CDP-diacylglycerol. Fifth, CDP-diacylglycerol--glycerol-3-phosphate 3-phosphatidyltransferase synthesizes phosphatidylglycerophosphate (PGP). Sixth, phosphatidylglycerophosphatase and protein-tyrosine phosphatase dephosphorylates PGP to form phosphatidylglycerol (PG). Last, cardiolipin synthase catalyzes the synthesis of cardiolipin by transferring a phosphatidyl group from a second CDP-diacylglycerol to PG. It requires a divalent metal cation cofactor.

References
PMID 16678169, PMID 21173190, PMID 22409430, PMID 18238778, PMID 16460752, PMID 24549054, PMID 7772607, PMID 14702039, PMID 17974005